fatty acid biosynthesis initiation I in an organism or community that the file does not name
Subsystem of miBC2022_Pumilibacter_muris_CLA_AA_M08-draft (thh32/MiMiC2), a genome-scale metabolic model of an organism or community that the file does not name. It holds 12 reactions and 5 genes.

- Acetyl-CoA + carboxybiotin => Malonyl-CoA + BIOT in the cytosol. Acetyl-CoA carbon-dioxide ligase (EC 2.1.3.15), encoded by NODE_2_length_407529_cov_358.911617_326314_325568 and NODE_2_length_407529_cov_358.911617_327260_326436.
- Malonyl-CoA + ACP => CoA + Malonyl-acyl-carrierprotein- in the cytosol. Malonyl-CoA:[acyl-carrier-protein] S-malonyltransferase (EC 2.3.1.39), no gene assigned. KEGG R01626; MetaNetX MNXR101421.
- H+ + Octanoyl-ACP + Malonyl-acyl-carrierprotein- => CO2 + 3-oxodecanoyl-acp + ACP in the cytosol. Octanoyl-[acyl-carrier protein]:malonyl-[acyl-carrier-protein] C-acyltransferase (decarboxylating) (EC 2.3.1.179, 2.3.1.41), encoded by NODE_2_length_407529_cov_358.911617_330738_329512 or NODE_2_length_407529_cov_358.911617_333681_332743. KEGG R04960; MetaNetX MNXR109251.
- Acetyl-CoA + ACP <=> CoA + Acetyl-ACP in the cytosol. acetyl-CoA:[acyl-carrier-protein] S-acetyltransferase (EC 2.3.1.180), encoded by NODE_2_length_407529_cov_358.911617_333696_332743. KEGG R01624; MetaNetX MNXR95376.
- H+ + Malonyl-acyl-carrierprotein- + Acetyl-ACP => CO2 + ACP + Acetoacetyl-ACP in the cytosol. Acyl-[acyl-carrier-protein]:malonyl-[acyl-carrier-protein] C-acyltransferase (decarboxylating) (EC 2.3.1.179, 2.3.1.41), encoded by NODE_2_length_407529_cov_358.911617_330738_329512 or NODE_2_length_407529_cov_358.911617_333681_332743. KEGG R04355; MetaNetX MNXR100912.
- H+ + Myristoyl-ACP + Malonyl-acyl-carrierprotein- => CO2 + ACP + 3-oxohexadecanoyl-acp in the cytosol. Tetradecanoyl-[acyl-carrier protein]:malonyl-[acyl-carrier-protein] C-acyltransferase (decarboxylating) (EC 2.3.1.179, 2.3.1.41), encoded by NODE_2_length_407529_cov_358.911617_330738_329512 or NODE_2_length_407529_cov_358.911617_333681_332743. KEGG R04968; MetaNetX MNXR109257.
- H+ + Dodecanoyl-ACP + Malonyl-acyl-carrierprotein- => CO2 + ACP + 3-oxotetradecanoyl-acp in the cytosol. dodecanoyl-[acyl-carrier-protein]:malonyl-[acyl-carrier-protein] C-acyltransferase (decarboxylating) (EC 2.3.1.179, 2.3.1.41), encoded by NODE_2_length_407529_cov_358.911617_330738_329512 or NODE_2_length_407529_cov_358.911617_333681_332743. KEGG R04726; MetaNetX MNXR109082.
- H+ + Butyryl-ACP + Malonyl-acyl-carrierprotein- => CO2 + ACP + 3-Oxohexanoyl-[acp] in the cytosol. butyryl-[acyl-carrier protein]:malonyl-[acyl-carrier-protein] C-acyltransferase (decarboxylating) (EC 2.3.1.179, 2.3.1.41), encoded by NODE_2_length_407529_cov_358.911617_330738_329512 or NODE_2_length_407529_cov_358.911617_333681_332743. KEGG R04952; MetaNetX MNXR109245.
- H+ + Decanoyl-ACP + Malonyl-acyl-carrierprotein- => CO2 + ACP + 3-oxododecanoyl-acp in the cytosol. Decanoyl-[acyl-carrier protein]:malonyl-[acyl-carrier-protein] C-acyltransferase (decarboxylating) (EC 2.3.1.179, 2.3.1.41), encoded by NODE_2_length_407529_cov_358.911617_330738_329512 or NODE_2_length_407529_cov_358.911617_333681_332743. KEGG R04963; MetaNetX MNXR109254.
- H+ + Hexanoyl-ACP + Malonyl-acyl-carrierprotein- => CO2 + ACP + 3-oxooctanoyl-acp in the cytosol. hexanoyl-[acyl-carrier protein]:malonyl-[acyl-carrier-protein] C-acyltransferase (decarboxylating) (EC 2.3.1.179, 2.3.1.41), encoded by NODE_2_length_407529_cov_358.911617_330738_329512 or NODE_2_length_407529_cov_358.911617_333681_332743. KEGG R04957; MetaNetX MNXR109248.
- H+ + Acetyl-CoA + Malonyl-acyl-carrierprotein- => CO2 + CoA + Acetoacetyl-ACP in the cytosol. FabH (EC 2.3.1.180), encoded by NODE_2_length_407529_cov_358.911617_333681_332743. KEGG R10707; MetaNetX MNXR100913.
- Acetyl-CoA + Carboxybiotin-carboxyl-carrier protein => Malonyl-CoA + Holo-[carboxylase] in the cytosol. Acetyl-CoA:carbon-dioxide ligase (ADP-forming) (EC 2.1.3.15), encoded by NODE_2_length_407529_cov_358.911617_326314_325568 and NODE_2_length_407529_cov_358.911617_327260_326436. KEGG R04386; MetaNetX MNXR95220.